Transport, extracellular in Eubacterium plexicaudatum ASF492
Subsystem of EMBL GEMs Eubacterium plexicaudatum ASF492, a genome-scale metabolic model of Eubacterium plexicaudatum ASF492. It holds 25 reactions and 9 genes.
The model file names no subsystems; reactions are grouped by the subsystem or pathway that their identifiers have in BiGG, VMH, KEGG or MetaCyc, so a group may be only a fragment of its pathway.

- 4-Aminobutanoate [extracellular space] + H+ [extracellular space] <=> 4-Aminobutanoate [cytosol] + H+ [cytosol]. 4 aminobutyrate reversible transport in via proton symport, no gene assigned.
- Acetoacetate [extracellular space] + H+ [extracellular space] <=> Acetoacetate [cytosol] + H+ [cytosol]. Acetoacetate transport via proton symport, no gene assigned.
- Acetaldehyde [extracellular space] <=> Acetaldehyde [cytosol]. Acetaldehyde reversible transport, spontaneous (no gene).
- D Arabinose [extracellular space] <=> D Arabinose [cytosol]. D arabinose reversible transport, no gene assigned.
- Benzoate [extracellular space] <=> Benzoate [cytosol]. Benzoate transport (diffusion), spontaneous (no gene).
- 1,5-Diaminopentane [cytosol] + H+ [extracellular space] + L-Lysine [extracellular space] => H+ [cytosol] + L-Lysine [cytosol] + 1,5-Diaminopentane [extracellular space]. Lysine/Cadaverine antiporter, no gene assigned.
- CO2 [extracellular space] <=> CO2 [cytosol]. CO2 transporter via diffusion, spontaneous (no gene).
- H+ [extracellular space] + D-Lactate [extracellular space] <=> H+ [cytosol] + D-Lactate [cytosol]. D lactate transport via proton symport, encoded by WP_004064743.1.
- ATP [cytosol] + H2O [cytosol] + Deoxyribose [extracellular space] => ADP [cytosol] + H+ [cytosol] + Phosphate [cytosol] + Deoxyribose [cytosol]. Deoxyribose transport via ABC system, no gene assigned.
- Ethanolamine [extracellular space] <=> Ethanolamine [cytosol]. Ethanolamine transport via diffusion  extracellular, no gene assigned.
- L-Fucose [extracellular space] + H+ [extracellular space] <=> L-Fucose [cytosol] + H+ [cytosol]. L-fucose transport via proton symport, no gene assigned.
- H2O [extracellular space] <=> H2O [cytosol]. H2O transport via diffusion, spontaneous (no gene).
- Hydrogen sulfide [extracellular space] <=> Hydrogen sulfide [cytosol]. H2St, spontaneous (no gene).
- H+ [extracellular space] + Potassium [extracellular space] => H+ [cytosol] + Potassium [cytosol]. Potassium reversible transport  via proton symport, encoded by WP_004065919.1 or WP_004065934.1 or (WP_004065919.1 and WP_004065920.1).
- H+ [extracellular space] + Lactose [extracellular space] <=> H+ [cytosol] + Lactose [cytosol]. Lactose transport via proton symport, no gene assigned.
- H+ [extracellular space] + Melibiose [extracellular space] => H+ [cytosol] + Melibiose [cytosol]. Melibiose transport in via symport, encoded by WP_004066988.1.
- Nicotinate [extracellular space] => Nicotinate [cytosol]. Nicotinic acid transport, no gene assigned.
- Sodium [cytosol] + H+ [extracellular space] => H+ [cytosol] + Sodium [extracellular space]. Sodium proton antiporter  HNA is 11, encoded by WP_004061412.1.
- Ammonium [extracellular space] <=> Ammonium [cytosol]. Ammonia reversible transport, encoded by WP_004065129.1 (can also be spontaneous).
- O2 [extracellular space] <=> O2 [cytosol]. O2 transport  diffusion, spontaneous (no gene).
- H+ [extracellular space] + L-Proline [extracellular space] <=> H+ [cytosol] + L-Proline [cytosol]. L proline reversible transport via proton symport, encoded by WP_004065412.1.
- Sodium [extracellular space] + L-Proline [extracellular space] => Sodium [cytosol] + L-Proline [cytosol]. Na+/Proline-L symporter, encoded by WP_004065412.1.
- Ornithine [cytosol] + Putrescine [extracellular space] <=> Putrescine [cytosol] + Ornithine [extracellular space]. Putrescine/ornithine antiporter, no gene assigned.
- H+ [extracellular space] + Succinate [extracellular space] <=> H+ [cytosol] + Succinate [cytosol]. Succinate transport via proton symport, no gene assigned.
- Urea [extracellular space] <=> Urea [cytosol]. Urea transport via facilitate diffusion, encoded by WP_004055335.1.

Genes: WP_004064743.1, WP_004065919.1, WP_004065934.1, WP_004065920.1, WP_004066988.1, WP_004061412.1, WP_004065129.1, WP_004065412.1, WP_004055335.1